Exopolysaccharide biosynthesis - Listeria ivanovii subsp. londoniensis WSLC 30167
KEGG pathway lia00543
Organism: Listeria ivanovii subsp. londoniensis WSLC 30167 (Prokaryotes > Bacteria > Bacilli > Listeria)
Derived from the reference map by orthology, which does not show that the pathway is active here.
Class: Metabolism > Glycan biosynthesis and metabolism

Extracellular polysaccharides or exopolysaccharides (EPS) are diverse macromolecules synthesized by microorganisms and secreted into the surrounding environment. Major parts of biofilms for bacterial communities are formed by exopolysaccharides, such as colonic acid, alginate, Psl polysaccharide, poly-N-acetyl-glucosamine and vibrio polysaccharide. Other examples of EPSs include amylovoran and stewartan in plant-pathogenic bacteria, as well as industrially used xanthan.

## Genes
  JL58_05045: UDP-phosphate N-acetylglucosaminyl 1-phosphate transferase [K02851; EC 2.7.8.33, 2.7.8.35]
  JL58_13010: glycosyl transferase [K02851; EC 2.7.8.33, 2.7.8.35]
  JL58_02060: glycosyl transferase [K11936; EC 2.4.1.-]
  JL58_01315: serine acetyltransferase [K00640; EC 2.3.1.30]
